Nicotinate and nicotinamide metabolism in an organism or community that the file does not name
Subsystem of Model Exported from COBRA Toolbox (emilpaulitz/PCM), a genome-scale metabolic model of an organism or community that the file does not name. It holds 12 reactions and 43 genes.

1. L-aspartate:oxygen oxidoreductase, EC 1.4.3.16
   O2, oxygen + Aspartate → Hydrogen peroxide + iminoaspartate  (chloroplast)
   Genes: ATTanz_1_5G22510

2. NADPH:NAD+ oxidoreductase, EC 1.6.1.1, 1.6.1.2, 1.6.1.3
   NAD+ + NADPH ⇌ NADH + NADP+  (chloroplast)

3. NAD+ phosphohydrolase, EC 3.6.1.22, 3.6.1.9
   H2O, water + NAD+ → Adenosine 5-monophosphate + 2 H+, proton + Nicotinamide D-ribonucleotide  (chloroplast)
   Genes: At5g20070
   Note: Imported from aragem model, gpr from Uniprot

4. nicotinamide amidohydrolase, EC 3.5.1.19
   H2O, water + H+, proton + Nicotinamide → Ammonia + Nicotinate  (chloroplast)
   Genes: GRMZM2G022192_T01.CDS or GRMZM5G819320_T01.CDS or GRMZM2G022192_T03.CDS or GRMZM5G819320_T02.CDS or GRMZM2G022192_T02.CDS or GRMZM2G443495_T02.CDS or GRMZM2G053466_T07.CDS or GRMZM2G169087_T01.CDS or GRMZM2G117614_T01.CDS or GRMZM2G053466_T08.CDS or GRMZM2G117614_T04.CDS or GRMZM2G111309_T01.CDS or GRMZM2G053466_T04.CDS or GRMZM2G443495_T04.CDS or GRMZM2G443495_T05.CDS or GRMZM2G159542_T02.CDS or GRMZM2G117614_T03.CDS or GRMZM2G443495_T01.CDS or GRMZM2G053466_T03.CDS or GRMZM2G159542_T01.CDS or GRMZM2G053466_T01.CDS or GRMZM2G053466_T02.CDS or GRMZM2G103825_T01.CDS or GRMZM2G023023_T01.CDS or GRMZM2G053466_T06.CDS or GRMZM2G443495_T03.CDS or GRMZM2G117614_T02.CDS or GRMZM2G053466_T05.CDS
   Note: Evidence and GPR from Uniprot or BRENDA

5. 5-phospho-alpha-D-ribose 1-diphosphate:nicotinate ligase (ADP, diphosphate-forming), EC 6.3.4.21
   H2O, water + Adenosine 5-triphosphate + 5-Phosphoribosyl 1-pyrophosphate + Nicotinate → Adenosine 5-diphosphate + Orthophosphate + Diphosphate, Pyrophosphate + H+, proton + Nicotinic acid ribonucleotide  (chloroplast)
   Genes: Potri.007G045400 or Potri.005G139800
   Note: Evidence and GPR from Uniprot or BRENDA

6. ATP:nicotinamide-nucleotide adenylyltransferase, EC 2.7.7.1, 2.7.7.18
   Adenosine 5-triphosphate + H+, proton + Nicotinamide D-ribonucleotide → NAD+ + Diphosphate, Pyrophosphate  (chloroplast)
   Genes: unknown gene
   Note: Evidence and GPR from Uniprot or BRENDA

7. ATP:nicotinamide-nucleotide adenylyltransferase, EC 2.7.7.1, 2.7.7.18
   Adenosine 5-triphosphate + H+, proton + Nicotinic acid ribonucleotide → Diphosphate, Pyrophosphate + Deamino-NAD+  (chloroplast)
   Genes: Potri.005G032300 or Potri.013G021900 or Potri.T047200
   Note: Evidence and GPR from Uniprot or BRENDA

8. deamino-NAD+ nucleotidohydrolase, EC 3.6.1.22, 3.6.1.9
   H2O, water + Deamino-NAD+ → Adenosine 5-monophosphate + 2 H+, proton + Nicotinic acid ribonucleotide  (chloroplast)
   Genes: At5g20070
   Note: Imported from aragem model, gpr from Uniprot

9. deamido-NAD+:ammonia ligase (AMP-forming), EC 6.3.1.5, 6.3.5.1
   Adenosine 5-triphosphate + Ammonia + Deamino-NAD+ → NAD+ + Diphosphate, Pyrophosphate + Adenosine 5-monophosphate + H+, proton  (chloroplast)
   Genes: unknown gene
   Note: Evidence and GPR from Uniprot or BRENDA

10. deamido-NAD+:L-glutamine amido-ligase (AMP-forming), EC 6.3.5.1
   H2O, water + Adenosine 5-triphosphate + Glutamine + Deamino-NAD+ → NAD+ + Diphosphate, Pyrophosphate + Adenosine 5-monophosphate + Glutamate + H+, proton  (chloroplast)
   Genes: Potri.003G143700 or Potri.001G087400
   Note: Evidence and GPR from Uniprot or BRENDA

11. NADP+ 2'-phosphohydrolase, EC 3.1.3.108
   H2O, water + NADP+ → NAD+ + Orthophosphate  (chloroplast)
   Genes: GRMZM5G839422_T01.CDS or GRMZM2G110063_T01.CDS or GRMZM2G110063_T02.CDS
   Note: Evidence and GPR from Uniprot or BRENDA

12. succinate-semialdehyde:NAD+ oxidoreductase, EC 1.2.1.16, 1.2.1.24
   H2O, water + NAD+ + Succinate semialdehyde → NADH + H+, proton + Succinate  (chloroplast)
   Genes: Potri.016G102000 or Potri.010G174000 or Potri.008G081900
   Note: Evidence and GPR from Uniprot or BRENDA